# Lipopolysaccharide biosynthesis - Sphingobacterium sp. ML3W
KEGG pathway sht00540
Organism: Sphingobacterium sp. ML3W (Prokaryotes > Bacteria > Bacteroidota > Sphingobacterium)
The steps and any description are KEGG's general ones. This genome's genes are matched to them by orthology.
Class: Metabolism > Glycan biosynthesis and metabolism

Lipopolysaccharide (LPS) is the major component of the outer membrane of Gram-negative bacteria consisting of three domains: a hydrophobic anchor called lipid A, a non-repeating core oligosaccharide (OS) and a repetitive glycan polymer called O-antigen or O-polysaccharide (O-PS). The enzymes for the biosynthesis of lipid A are well conserved among Gram-negative bacterial species. The core OS connecting lipid A with O-antigen is divided into inner and outer parts. Five core types, K-12 and R1-R4, are identified in Escherichia coli, with the common inner part composed of Kdo (ketodeoxyoctulosonic acid) and Hep (heptose) residues and the outer part made of various sugar residues. O-antigen is the most variable part used for serotyping of pathogenic Escherichia coli, where about 170 types are known. All three domains are involved in toxicity, pathogenicity, antimicrobial resistance and other activities.

KDO2-lipid A biosynthesis, Raetz pathway, LpxL-LpxM type (module M00060, partly present)
(1) UDP-N-acetyl-alpha-D-glucosamine => UDP-3-O-(3-hydroxytetradecanoyl)-N-acetylglucosamine. (3R)-3-Hydroxytetradecanoyl-[acyl-carrier protein] + UDP-N-acetyl-alpha-D-glucosamine <=> Acyl-carrier protein + UDP-3-O-(3-hydroxytetradecanoyl)-N-acetylglucosamine (R04567, EC 2.3.1.129). Catalysed by UDP-N-acetylglucosamine acyltransferase: KO02_01790.
(2) UDP-3-O-(3-hydroxytetradecanoyl)-N-acetylglucosamine => UDP-3-O-(3-hydroxytetradecanoyl)-D-glucosamine. UDP-3-O-(3-hydroxytetradecanoyl)-N-acetylglucosamine + H2O <=> UDP-3-O-(3-hydroxytetradecanoyl)-D-glucosamine + Acetate (R04587, EC 3.5.1.108). Catalysed by UDP-3-O-[3-hydroxymyristoyl] N-acetylglucosamine deacetylase / 3-hydroxyacyl-[acyl-carrier-protein] dehydratase: KO02_01785.
(3) UDP-3-O-(3-hydroxytetradecanoyl)-D-glucosamine => UDP-2,3-bis(3-hydroxytetradecanoyl)glucosamine. UDP-3-O-(3-hydroxytetradecanoyl)-D-glucosamine + (3R)-3-Hydroxytetradecanoyl-[acyl-carrier protein] <=> UDP-2,3-bis(3-hydroxytetradecanoyl)glucosamine + Acyl-carrier protein (R04550, EC 2.3.1.191). Catalysed by UDP-3-O-[3-hydroxymyristoyl] glucosamine N-acyltransferase: KO02_01780.
(4) UDP-2,3-bis(3-hydroxytetradecanoyl)glucosamine => Lipid X. UDP-2,3-bis(3-hydroxytetradecanoyl)glucosamine + H2O <=> UMP + Lipid X (R04549, EC 3.6.1.54). Catalysed by UDP-2,3-diacylglucosamine hydrolase: KO02_03070.
(5) UDP-2,3-bis(3-hydroxytetradecanoyl)glucosamine + Lipid X => Lipid A disaccharide. UDP-2,3-bis(3-hydroxytetradecanoyl)glucosamine + Lipid X <=> UDP + Lipid A disaccharide (R04606, EC 2.4.1.182). Catalysed by lipid-A-disaccharide synthase: KO02_07690.
(6) Lipid A disaccharide => 2,3,2'3'-Tetrakis(3-hydroxytetradecanoyl)-D-glucosaminyl-1,6-beta-D-glucosamine 1,4'-bisphosphate. ATP + Lipid A disaccharide <=> ADP + 2,3,2'3'-Tetrakis(3-hydroxytetradecanoyl)-D-glucosaminyl-1,6-beta-D-glucosamine 1,4'-bisphosphate (R04657, EC 2.7.1.130). Catalysed by tetraacyldisaccharide 4'-kinase: KO02_00895.
(7) 2,3,2'3'-Tetrakis(3-hydroxytetradecanoyl)-D-glucosaminyl-1,6-beta-D-glucosamine 1,4'-bisphosphate => 3-Deoxy-D-manno-octulosonyl-lipid IV(A). 2,3,2'3'-Tetrakis(3-hydroxytetradecanoyl)-D-glucosaminyl-1,6-beta-D-glucosamine 1,4'-bisphosphate + CMP-3-deoxy-D-manno-octulosonate <=> 3-Deoxy-D-manno-octulosonyl-lipid IV(A) + CMP (R04658, EC 2.4.99.12). Catalysed by 3-deoxy-D-manno-octulosonic-acid transferase: KO02_01940.
(8) 3-Deoxy-D-manno-octulosonyl-lipid IV(A) => KDO2-lipid IVA. 3-Deoxy-D-manno-octulosonyl-lipid IV(A) + CMP-3-deoxy-D-manno-octulosonate <=> KDO2-lipid IVA + CMP (R05074, EC 2.4.99.13). Catalysed by 3-deoxy-D-manno-octulosonic-acid transferase: KO02_01940.
(9) KDO2-lipid IVA => Lauroyl-KDO2-lipid IV(A). Dodecanoyl-[acyl-carrier protein] + KDO2-lipid IVA <=> Lauroyl-KDO2-lipid IV(A) + Acyl-carrier protein (R05146, EC 2.3.1.241). Catalysed by Kdo2-lipid IVA lauroyltransferase/acyltransferase: KO02_07175.
(10) Lauroyl-KDO2-lipid IV(A) => KDO2-lipid A. Reaction R05075. No gene is listed for this step.

Further reactions
  4'-Dephosphorylated 1-PEtN-KDO-lipid A => H. pylori KDO-lipid A. 4'-Dephosphorylated 1-PEtN-KDO-lipid A + H2O <=> H. pylori KDO-lipid A + (R)-3-(Tetradecanoyloxy)hexadecanoic acid (R12204, EC 3.1.1.-). Catalysed by lipid A 3-O-deacylase: KO02_19800.
  KDO2-lipid A => 3'-O-Deacylated KDO2-lipid A. KDO2-lipid A + H2O <=> 3'-O-Deacylated KDO2-lipid A + (R)-3-(Tetradecanoyloxy)tetradecanoic acid (R12196, EC 3.1.1.-). Catalysed by lipid A 3-O-deacylase: KO02_19800.
  Octadecanoyl-[acyl-carrier protein] + H. pylori KDO2-lipid IVA <=> Stearoyl-KDO2-lipid IVA + Acyl-carrier protein (R12193, EC 2.3.1.-). Catalysed by Kdo2-lipid IVA lauroyltransferase/acyltransferase: KO02_07175.
  3-Deoxy-D-manno-octulosonyl-lipid IV(A) + CMP-3-deoxy-D-manno-octulosonate <=> Di[3-deoxy-D-manno-octulosonyl]-lipid IV(A) + CMP (R06285, EC 2.4.99.13). Catalysed by 3-deoxy-D-manno-octulosonic-acid transferase: KO02_01940.
